A KEGG organism pathway
Organism: Rhizobium sp. SRDI969 (Prokaryotes > Bacteria > Alphaproteobacteria > Rhizobium)
Derived from the reference map by orthology, which does not show that the pathway is active here.
Only part of this genome's gene assignments is listed here.

## Reaction sequence 1 (genes listed for only part of it)
1) L-Aspartate => 4-Phospho-L-aspartate. Reaction R00480.
2) 4-Phospho-L-aspartate => L-Aspartate 4-semialdehyde. L-Aspartate 4-semialdehyde + Orthophosphate + NADP+ <=> 4-Phospho-L-aspartate + NADPH + H+ (R02291, EC 1.2.1.11). Catalysed by aspartate-semialdehyde dehydrogenase: N2A41_22095.
3) L-Aspartate 4-semialdehyde => (2S,4S)-4-Hydroxy-2,3,4,5-tetrahydrodipicolinate. Reaction R10147.
4) (2S,4S)-4-Hydroxy-2,3,4,5-tetrahydrodipicolinate => 2,3,4,5-Tetrahydrodipicolinate. 2,3,4,5-Tetrahydrodipicolinate + NAD+ + H2O <=> (2S,4S)-4-Hydroxy-2,3,4,5-tetrahydrodipicolinate + NADH + H+ (R04198, EC 1.17.1.8). Catalysed by 4-hydroxy-tetrahydrodipicolinate reductase: dapB (N2A41_12735), dapB (N2A41_23155). Alternatively: 2,3,4,5-Tetrahydrodipicolinate + NADP+ + H2O <=> (2S,4S)-4-Hydroxy-2,3,4,5-tetrahydrodipicolinate + NADPH + H+ (R04199, EC 1.17.1.8). Catalysed by 4-hydroxy-tetrahydrodipicolinate reductase: dapB.
5) 2,3,4,5-Tetrahydrodipicolinate => N-Succinyl-2-L-amino-6-oxoheptanedioate. Succinyl-CoA + 2,3,4,5-Tetrahydrodipicolinate + H2O <=> CoA + N-Succinyl-2-L-amino-6-oxoheptanedioate (R04365, EC 2.3.1.117). Catalysed by 2,3,4,5-tetrahydropyridine-2,6-dicarboxylate N-succinyltransferase: dapD (N2A41_00330).
6) N-Succinyl-2-L-amino-6-oxoheptanedioate => N-Succinyl-LL-2,6-diaminoheptanedioate. Reaction R04475.
7) N-Succinyl-LL-2,6-diaminoheptanedioate => LL-2,6-Diaminoheptanedioate. N-Succinyl-LL-2,6-diaminoheptanedioate + H2O <=> Succinate + LL-2,6-Diaminoheptanedioate (R02734, EC 3.5.1.18). Catalysed by succinyl-diaminopimelate desuccinylase: dapE (N2A41_00325).
8) LL-2,6-Diaminoheptanedioate <=> meso-2,6-Diaminoheptanedioate (R02735, EC 5.1.1.7). Catalysed by diaminopimelate epimerase: dapF (N2A41_21300).
9) meso-2,6-Diaminoheptanedioate => L-Lysine. Reaction R00451.

## Reaction sequence 2 (genes listed for only part of it)
1) L-Threonine => 2-Oxobutanoate. L-Threonine <=> 2-Oxobutanoate + Ammonia (R00996, EC 4.3.1.19). Catalysed by threonine dehydratase: ilvA (N2A41_08235), eutB (N2A41_24355).
2) 2-Oxobutanoate => (S)-2-Aceto-2-hydroxybutanoate. Pyruvate + 2-Oxobutanoate <=> (S)-2-Aceto-2-hydroxybutanoate + CO2 (R08648, EC 2.2.1.6). Catalysed by acetolactate synthase I/II/III large subunit: N2A41_13855; acetolactate synthase I/III small subunit: ilvN (N2A41_13850).
3) (S)-2-Aceto-2-hydroxybutanoate <=> (R)-3-Hydroxy-3-methyl-2-oxopentanoate (R05069, EC 1.1.1.86). Catalysed by ketol-acid reductoisomerase: ilvC (N2A41_13665).
4) (R)-3-Hydroxy-3-methyl-2-oxopentanoate => (R)-2,3-Dihydroxy-3-methylpentanoate. (R)-2,3-Dihydroxy-3-methylpentanoate + NADP+ <=> (R)-3-Hydroxy-3-methyl-2-oxopentanoate + NADPH + H+ (R05068, EC 1.1.1.86). Catalysed by ketol-acid reductoisomerase: ilvC.
5) (R)-2,3-Dihydroxy-3-methylpentanoate => (S)-3-Methyl-2-oxopentanoic acid. Reaction R05070.
6) (S)-3-Methyl-2-oxopentanoic acid <=> L-Isoleucine. Reaction R02199.

## Reaction sequence 3
1) Carbamoyl phosphate + L-Ornithine => L-Citrulline. Carbamoyl phosphate + L-Ornithine <=> Orthophosphate + L-Citrulline (R01398, EC 2.1.3.3). Catalysed by ornithine carbamoyltransferase: argF (N2A41_00900).
2) L-Citrulline + L-Aspartate => N-(L-Arginino)succinate. ATP + L-Citrulline + L-Aspartate <=> AMP + Diphosphate + N-(L-Arginino)succinate (R01954, EC 6.3.4.5). Catalysed by argininosuccinate synthase: N2A41_12645.
3) N-(L-Arginino)succinate => L-Arginine + Fumarate. N-(L-Arginino)succinate <=> Fumarate + L-Arginine (R01086, EC 4.3.2.1). Catalysed by argininosuccinate lyase: argH (N2A41_20410).

## Reaction sequence 4 (genes listed for only part of it)
1) Pyruvate => (S)-2-Acetolactate. (S)-2-Acetolactate + CO2 <=> 2 Pyruvate (R00226, EC 2.2.1.6). Catalysed by acetolactate synthase I/II/III large subunit: N2A41_13855; acetolactate synthase I/III small subunit: ilvN.
2) (S)-2-Acetolactate <=> 3-Hydroxy-3-methyl-2-oxobutanoic acid (R05071, EC 1.1.1.86). Catalysed by ketol-acid reductoisomerase: ilvC.
3) 3-Hydroxy-3-methyl-2-oxobutanoic acid => (R)-2,3-Dihydroxy-3-methylbutanoate. (R)-2,3-Dihydroxy-3-methylbutanoate + NADP+ <=> 3-Hydroxy-3-methyl-2-oxobutanoic acid + NADPH + H+ (R04440, EC 1.1.1.86). Catalysed by ketol-acid reductoisomerase: ilvC.
Alternative to steps 2-3: (S)-2-Acetolactate => (R)-2,3-Dihydroxy-3-methylbutanoate. (R)-2,3-Dihydroxy-3-methylbutanoate + NADP+ <=> (S)-2-Acetolactate + NADPH + H+ (R04439, EC 1.1.1.86). Catalysed by ketol-acid reductoisomerase: ilvC.
4) (R)-2,3-Dihydroxy-3-methylbutanoate => 3-Methyl-2-oxobutanoic acid. Reaction R04441.
5) 3-Methyl-2-oxobutanoic acid <=> L-Valine. Reaction R01214.
6) New starting compound: 2-Oxobutanoate => (S)-2-Aceto-2-hydroxybutanoate. Reaction R08648 (N2A41_13855, ilvN), as in step 2 of reaction sequence 2.
7) (S)-2-Aceto-2-hydroxybutanoate => (R)-3-Hydroxy-3-methyl-2-oxopentanoate. Reaction R05069 (ilvC), as in step 3 of reaction sequence 2.
8) (R)-3-Hydroxy-3-methyl-2-oxopentanoate => (R)-2,3-Dihydroxy-3-methylpentanoate. Reaction R05068 (ilvC), as in step 4 of reaction sequence 2.
9) (R)-2,3-Dihydroxy-3-methylpentanoate => (S)-3-Methyl-2-oxopentanoic acid. Reaction R05070.
10) (S)-3-Methyl-2-oxopentanoic acid <=> L-Isoleucine. Reaction R02199.

## Reaction sequence 5 (genes listed for only part of it)
1) Glycerone phosphate <=> D-Glyceraldehyde 3-phosphate. D-Glyceraldehyde 3-phosphate <=> Glycerone phosphate (R01015, EC 5.3.1.1). Catalysed by triosephosphate isomerase (TIM): tpiA (N2A41_10440).
2) D-Glyceraldehyde 3-phosphate <=> 3-Phospho-D-glyceroyl phosphate. D-Glyceraldehyde 3-phosphate + Orthophosphate + NAD+ <=> 3-Phospho-D-glyceroyl phosphate + NADH + H+ (R01061, EC 1.2.1.12). Catalysed by glyceraldehyde 3-phosphate dehydrogenase (phosphorylating): gap (N2A41_17950).
3) 3-Phospho-D-glyceroyl phosphate <=> 3-Phospho-D-glycerate. Reaction R01512.
4) 3-Phospho-D-glycerate <=> 2-Phospho-D-glycerate. 2-Phospho-D-glycerate <=> 3-Phospho-D-glycerate (R01518, EC 5.4.2.11). Catalysed by 2,3-bisphosphoglycerate-dependent phosphoglycerate mutase: N2A41_11235.
5) 2-Phospho-D-glycerate <=> Phosphoenolpyruvate. Reaction R00658.
6) Phosphoenolpyruvate => Pyruvate. ATP + Pyruvate <=> ADP + Phosphoenolpyruvate (R00200, EC 2.7.1.40). Catalysed by pyruvate kinase: pyk (N2A41_18200).

## Reaction sequence 6 (genes listed for only part of it)
1) L-Aspartate => 4-Phospho-L-aspartate. Reaction R00480.
2) 4-Phospho-L-aspartate => L-Aspartate 4-semialdehyde. Reaction R02291 (N2A41_22095), as in step 2 of reaction sequence 1.
3) L-Aspartate 4-semialdehyde => L-Homoserine. Reaction R01773 or R01775.
4) L-Homoserine => O-Phospho-L-homoserine. ATP + L-Homoserine <=> ADP + O-Phospho-L-homoserine (R01771, EC 2.7.1.39). Catalysed by homoserine kinase type II: N2A41_03380.
5) O-Phospho-L-homoserine => L-Threonine. O-Phospho-L-homoserine + H2O <=> L-Threonine + Orthophosphate (R01466, EC 4.2.3.1). Catalysed by threonine synthase: thrC (N2A41_03570).

## Reaction sequence 7 (genes listed for only part of it)
1) L-Glutamate => L-Glutamyl 5-phosphate. ATP + L-Glutamate <=> ADP + L-Glutamyl 5-phosphate (R00239, EC 2.7.2.11). Catalysed by glutamate 5-kinase: proB (N2A41_21935).
2) L-Glutamyl 5-phosphate => L-Glutamate 5-semialdehyde. Reaction R03313.
3) L-Glutamate 5-semialdehyde => (S)-1-Pyrroline-5-carboxylate. L-Glutamate 5-semialdehyde <=> (S)-1-Pyrroline-5-carboxylate + H2O (R03314). Non-enzymatic.
4) (S)-1-Pyrroline-5-carboxylate => L-Proline. L-Proline + NADP+ <=> (S)-1-Pyrroline-5-carboxylate + NADPH + H+ (R01251, EC 1.5.1.2). Catalysed by pyrroline-5-carboxylate reductase: proC (N2A41_15050).

## Further reactions
N-Acetyl-L-glutamate => N-Acetyl-L-glutamate 5-phosphate. ATP + N-Acetyl-L-glutamate <=> ADP + N-Acetyl-L-glutamate 5-phosphate (R02649, EC 2.7.2.8). Catalysed by acetylglutamate kinase: argB (N2A41_00365).
N-Acetyl-L-glutamate 5-phosphate => N-Acetyl-L-glutamate 5-semialdehyde. N-Acetyl-L-glutamate 5-semialdehyde + Orthophosphate + NADP+ <=> N-Acetyl-L-glutamate 5-phosphate + NADPH + H+ (R03443, EC 1.2.1.38). Catalysed by N-acetyl-gamma-glutamyl-phosphate reductase: argC (N2A41_07190).
Phosphoenolpyruvate + D-Erythrose 4-phosphate => 2-Dehydro-3-deoxy-D-arabino-heptonate 7-phosphate. Phosphoenolpyruvate + D-Erythrose 4-phosphate + H2O <=> 2-Dehydro-3-deoxy-D-arabino-heptonate 7-phosphate + Orthophosphate (R01826, EC 2.5.1.54). Catalysed by 3-deoxy-7-phosphoheptulonate synthase: N2A41_11320.
2-Dehydro-3-deoxy-D-arabino-heptonate 7-phosphate => 3-Dehydroquinate. 2-Dehydro-3-deoxy-D-arabino-heptonate 7-phosphate <=> 3-Dehydroquinate + Orthophosphate (R03083, EC 4.2.3.4). Catalysed by 3-dehydroquinate synthase: aroB (N2A41_20565).
3-Dehydroquinate => 3-Dehydroshikimate. 3-Dehydroquinate <=> 3-Dehydroshikimate + H2O (R03084, EC 4.2.1.10). Catalysed by 3-dehydroquinate dehydratase II: aroQ (N2A41_08860), N2A41_30050.
L-Methionine => S-Adenosyl-L-methionine. Orthophosphate + Diphosphate + S-Adenosyl-L-methionine <=> ATP + L-Methionine + H2O (R00177, EC 2.5.1.6). Catalysed by S-adenosylmethionine synthetase: metK (N2A41_00070).
Indoleglycerol phosphate => L-Tryptophan. L-Serine + Indoleglycerol phosphate <=> L-Tryptophan + D-Glyceraldehyde 3-phosphate + H2O (R02722, EC 4.2.1.20). Catalysed by tryptophan synthase alpha chain: trpA (N2A41_22335).
L-Arginine => L-Ornithine + Urea. L-Arginine + H2O <=> L-Ornithine + Urea (R00551, EC 3.5.3.1). Catalysed by arginase: rocF (N2A41_20720).
D-Erythrose 4-phosphate + D-Fructose 6-phosphate <=> Sedoheptulose 7-phosphate + D-Glyceraldehyde 3-phosphate. Sedoheptulose 7-phosphate + D-Glyceraldehyde 3-phosphate <=> D-Erythrose 4-phosphate + D-Fructose 6-phosphate (R08575, EC 2.2.1.2). Catalysed by transaldolase: tal (N2A41_18945).
D-Ribulose 5-phosphate <=> D-Ribose 5-phosphate. D-Ribose 5-phosphate <=> D-Ribulose 5-phosphate (R01056, EC 5.3.1.6). Catalysed by ribose 5-phosphate isomerase A: rpiA (N2A41_11350).
D-Fructose 1,6-bisphosphate <=> D-Glyceraldehyde 3-phosphate. D-Fructose 1,6-bisphosphate <=> Glycerone phosphate + D-Glyceraldehyde 3-phosphate (R01068, EC 4.1.2.13). Catalysed by fructose-bisphosphate aldolase, class I: N2A41_17975.
(R)-2-Methylmalate => 2-Methylmaleate. (R)-2-Methylmalate <=> 2-Methylmaleate + H2O (R03896, EC 4.2.1.35). Catalysed by 3-isopropylmalate/(R)-2-methylmalate dehydratase small subunit: leuD (N2A41_22050).
2-Methylmaleate => D-erythro-3-Methylmalate. 2-Methylmaleate + H2O <=> D-erythro-3-Methylmalate (R03898, EC 4.2.1.35). Catalysed by 3-isopropylmalate/(R)-2-methylmalate dehydratase small subunit: leuD.
D-erythro-3-Methylmalate => 2-Oxobutanoate. 2-Oxobutanoate + CO2 + NADH + H+ <=> D-erythro-3-Methylmalate + NAD+ (R00994, EC 1.1.1.85). Catalysed by 3-isopropylmalate dehydrogenase: leuB (N2A41_22060).
O-Phospho-L-serine => L-Serine. O-Phospho-L-serine + H2O <=> L-Serine + Orthophosphate (R00582, EC 3.1.3.3). Catalysed by phosphoserine phosphatase: serB (N2A41_13885).
Phenylpyruvate => L-Phenylalanine. L-Phenylalanine + 2-Oxoglutarate <=> Phenylpyruvate + L-Glutamate (R00694, EC 2.6.1.1). Catalysed by aspartate aminotransferase: N2A41_14970.
3-(4-Hydroxyphenyl)pyruvate => L-Tyrosine. L-Tyrosine + 2-Oxoglutarate <=> 3-(4-Hydroxyphenyl)pyruvate + L-Glutamate (R00734, EC 2.6.1.1). Catalysed by aspartate aminotransferase: N2A41_14970.
Isocitrate => 2-Oxoglutarate. Isocitrate + NADP+ <=> 2-Oxoglutarate + CO2 + NADPH + H+ (R00267, EC 1.1.1.42). Catalysed by isocitrate dehydrogenase: N2A41_11070.
L-Serine => O-Acetyl-L-serine. L-Serine + Acetyl-CoA <=> O-Acetyl-L-serine + CoA (R00586, EC 2.3.1.30). Catalysed by serine O-acetyltransferase: cysE (N2A41_09045), cysE (N2A41_18680).
5-Phospho-alpha-D-ribose 1-diphosphate => 1-(5-Phospho-D-ribosyl)-ATP. 1-(5-Phospho-D-ribosyl)-ATP + Diphosphate <=> ATP + 5-Phospho-alpha-D-ribose 1-diphosphate (R01071, EC 2.4.2.17). Catalysed by ATP phosphoribosyltransferase: hisG (N2A41_02595).
Phosphoribosyl-AMP => 5-(5-Phospho-D-ribosylaminoformimino)-1-(5-phosphoribosyl)-imidazole-4-carboxamide. Phosphoribosyl-AMP + H2O <=> 5-(5-Phospho-D-ribosylaminoformimino)-1-(5-phosphoribosyl)-imidazole-4-carboxamide (R04037, EC 3.5.4.19). Catalysed by phosphoribosyl-AMP cyclohydrolase: hisI (N2A41_10530).
L-Histidinol phosphate => L-Histidinol. L-Histidinol phosphate + H2O <=> L-Histidinol + Orthophosphate (R03013, EC 3.1.3.15). Catalysed by histidinol-phosphatase: hisN (N2A41_18360).
Pyruvate => Oxaloacetate. ATP + Pyruvate + HCO3- <=> ADP + Orthophosphate + Oxaloacetate (R00344, EC 6.4.1.1). Catalysed by pyruvate carboxylase: pyc (N2A41_21770).
3-Methyl-2-oxobutanoic acid => alpha-Isopropylmalate. alpha-Isopropylmalate + CoA <=> Acetyl-CoA + 3-Methyl-2-oxobutanoic acid + H2O (R01213, EC 2.3.3.13). Catalysed by 2-isopropylmalate synthase: cimA (N2A41_06490), leuA (N2A41_15325).
alpha-Isopropylmalate => (2R,3S)-3-Isopropylmalate. (2R,3S)-3-Isopropylmalate <=> alpha-Isopropylmalate (R10170, EC 4.2.1.33). Catalysed by 3-isopropylmalate/(R)-2-methylmalate dehydratase small subunit: leuD.
(2R,3S)-3-Isopropylmalate => 4-Methyl-2-oxopentanoate. (2R,3S)-3-Isopropylmalate + NAD+ <=> 4-Methyl-2-oxopentanoate + CO2 + NADH + H+ (R10052, EC 1.1.1.85). Catalysed by 3-isopropylmalate dehydrogenase: leuB.
L-Aspartate <=> Oxaloacetate. L-Aspartate + 2-Oxoglutarate <=> Oxaloacetate + L-Glutamate (R00355, EC 2.6.1.1). Catalysed by aspartate aminotransferase: N2A41_14970.
L-Glutamine => L-Glutamate. 2 L-Glutamate + NADP+ <=> L-Glutamine + 2-Oxoglutarate + NADPH + H+ (R00114, EC 1.4.1.13). Catalysed by glutamate synthase (NADPH) large chain: gltB (N2A41_18330).
L-Serine => Pyruvate. L-Serine <=> Pyruvate + Ammonia (R00220, EC 4.3.1.19). Catalysed by threonine dehydratase: ilvA, eutB.
(S)-1-Pyrroline-5-carboxylate => L-Proline. L-Proline + NAD+ <=> (S)-1-Pyrroline-5-carboxylate + NADH + H+ (R01248, EC 1.5.1.2). Catalysed by pyrroline-5-carboxylate reductase: proC.
L-Histidinol => L-Histidine. L-Histidinol + 2 NAD+ + H2O <=> L-Histidine + 2 NADH + 2 H+ (R01158, EC 1.1.1.23). Catalysed by histidinol dehydrogenase: hisD (N2A41_01245).

The pathway described above: Biosynthesis of amino acids - Rhizobium sp. SRDI969
KEGG pathway rhis01230
Class: Pathway map

This map presents a modular architecture of the biosynthesis pathways of twenty amino acids, which may be viewed as consisting of the core part and its extensions. The core part is the KEGG module for conversion of three-carbon compounds from glyceraldehyde-3P to pyruvate, together with the pathways around serine and glycine. This KEGG module is the most conserved one in the KEGG MODULE database and is found in almost all the completely sequenced genomes. The extensions are the pathways containing the reaction modules RM001, RM033, RM032, and RM002 for biosynthesis of branched-chain amino acids (left) and basic amino acids (bottom), and the pathways for biosynthesis of histidine and aromatic amino acids (top right). It is interesting to note that the so-called essential amino acids that cannot be synthesized in human and other organisms generally appear in these extensions. Furthermore, the bottom extension of basic amino acids appears to be most divergent containing multiple pathways for lysine biosynthesis and multiple gene sets for arginine biosynthesis.

## Modules complete in this genome
Tryptophan biosynthesis, chorismate => tryptophan (M00023)
Histidine biosynthesis, PRPP => histidine (M00026)
Citrate cycle, first carbon oxidation, oxaloacetate => 2-oxoglutarate (M00010)
Pentose phosphate pathway, non-oxidative phase, fructose-6P => ribose-5P (M00007)
Lysine biosynthesis, succinyl-DAP pathway, aspartate => lysine (M00016)
Isoleucine biosynthesis, threonine => 2-oxobutanoate => isoleucine (M00570)
Arginine biosynthesis, ornithine => arginine (M00844)
